Pathway: Carbon metabolism - Streptococcus equi subsp. zooepidemicus ATCC 35246
KEGG pathway sezo01200
Organism: Streptococcus equi subsp. zooepidemicus ATCC 35246 (Prokaryotes > Bacteria > Bacilli > Streptococcus)
Projected from a reference pathway through KEGG orthologs, so not all of it need apply to this organism.
Class: Pathway map

Glycolysis (Embden-Meyerhof pathway), glucose => pyruvate (module M00001, complete in this genome)
1. alpha-D-Glucose => alpha-D-Glucose 6-phosphate. ATP + alpha-D-Glucose <=> ADP + alpha-D-Glucose 6-phosphate (R01786, EC 2.7.1.2). Catalysed by glucokinase: glk (SeseC_00709).
2. alpha-D-Glucose 6-phosphate <=> D-Fructose 6-phosphate (R13199, EC 5.3.1.9). Catalysed by glucose-6-phosphate isomerase: gpi (SeseC_00235).
3. D-Fructose 6-phosphate => D-Fructose 1,6-bisphosphate. ATP + D-Fructose 6-phosphate <=> ADP + D-Fructose 1,6-bisphosphate (R00756, EC 2.7.1.11). Catalysed by 6-phosphofructokinase 1: pfk (SeseC_01167).
4. D-Fructose 1,6-bisphosphate <=> Glycerone phosphate + D-Glyceraldehyde 3-phosphate (R01068, EC 4.1.2.13). Catalysed by fructose-bisphosphate aldolase, class II: fbaA (SeseC_02318).
5. Glycerone phosphate <=> D-Glyceraldehyde 3-phosphate. D-Glyceraldehyde 3-phosphate <=> Glycerone phosphate (R01015, EC 5.3.1.1). Catalysed by triosephosphate isomerase (TIM): tpiA (SeseC_01706).
6. D-Glyceraldehyde 3-phosphate <=> 3-Phospho-D-glyceroyl phosphate. D-Glyceraldehyde 3-phosphate + Orthophosphate + NAD+ <=> 3-Phospho-D-glyceroyl phosphate + NADH + H+ (R01061, EC 1.2.1.12). Catalysed by glyceraldehyde 3-phosphate dehydrogenase (phosphorylating): gapA (SeseC_00324).
7. 3-Phospho-D-glyceroyl phosphate <=> 3-Phospho-D-glycerate. ATP + 3-Phospho-D-glycerate <=> ADP + 3-Phospho-D-glyceroyl phosphate (R01512, EC 2.7.2.3). Catalysed by phosphoglycerate kinase: pgk (SeseC_00326).
8. 3-Phospho-D-glycerate <=> 2-Phospho-D-glycerate. 2-Phospho-D-glycerate <=> 3-Phospho-D-glycerate (R01518, EC 5.4.2.11). Catalysed by 2,3-bisphosphoglycerate-dependent phosphoglycerate mutase: gpmA (SeseC_00766), SeseC_02449.
9. 2-Phospho-D-glycerate <=> Phosphoenolpyruvate. 2-Phospho-D-glycerate <=> Phosphoenolpyruvate + H2O (R00658, EC 4.2.1.11). Catalysed by enolase 1/2/3: eno (SeseC_01044).
10. Phosphoenolpyruvate => Pyruvate. ATP + Pyruvate <=> ADP + Phosphoenolpyruvate (R00200, EC 2.7.1.40). Catalysed by pyruvate kinase: pyk (SeseC_01168).

Pentose phosphate pathway, non-oxidative phase, fructose-6P => ribose-5P (module M00007, complete in this genome)
1. D-Fructose 6-phosphate + D-Glyceraldehyde 3-phosphate <=> D-Erythrose 4-phosphate + D-Xylulose 5-phosphate (R01067, EC 2.2.1.1). Catalysed by transketolase: tktA (SeseC_00135), dxs (SeseC_00137), tktA (SeseC_02141).
2. D-Erythrose 4-phosphate + D-Fructose 6-phosphate <=> Sedoheptulose 7-phosphate + D-Glyceraldehyde 3-phosphate. Sedoheptulose 7-phosphate + D-Glyceraldehyde 3-phosphate <=> D-Erythrose 4-phosphate + D-Fructose 6-phosphate (R08575, EC 2.2.1.2). Catalysed by transaldolase: talA (SeseC_02144), fsaA (SeseC_02454).
3. Sedoheptulose 7-phosphate + D-Glyceraldehyde 3-phosphate <=> D-Ribose 5-phosphate + D-Xylulose 5-phosphate (R01641, EC 2.2.1.1). Catalysed by transketolase: tktA, dxs.
4. D-Xylulose 5-phosphate <=> D-Ribulose 5-phosphate. D-Ribulose 5-phosphate <=> D-Xylulose 5-phosphate (R01529, EC 5.1.3.1). Catalysed by ribulose-phosphate 3-epimerase: rpe (SeseC_00313).
5. D-Ribulose 5-phosphate <=> D-Ribose 5-phosphate. D-Ribose 5-phosphate <=> D-Ribulose 5-phosphate (R01056, EC 5.3.1.6). Catalysed by ribose 5-phosphate isomerase A: rpiA (SeseC_01523).

Cysteine biosynthesis, serine => cysteine (module M00021, complete in this genome)
1. L-Serine => O-Acetyl-L-serine. L-Serine + Acetyl-CoA <=> O-Acetyl-L-serine + CoA (R00586, EC 2.3.1.30). Catalysed by serine O-acetyltransferase: cysE (SeseC_02382).
2. O-Acetyl-L-serine + Hydrogen sulfide => L-Cysteine. O-Acetyl-L-serine + Hydrogen sulfide <=> L-Cysteine + Acetate (R00897, EC 2.5.1.47). Catalysed by cysteine synthase: cysK (SeseC_02074).

Phosphate acetyltransferase-acetate kinase pathway, acetyl-CoA => acetate (module M00579, complete in this genome)
1. Acetyl-CoA <=> Acetyl phosphate. Acetyl-CoA + Orthophosphate <=> CoA + Acetyl phosphate (R00230, EC 2.3.1.8). Catalysed by phosphate acetyltransferase: pta (SeseC_01368).
2. Acetyl phosphate <=> Acetate. ATP + Acetate <=> ADP + Acetyl phosphate (R00315, EC 2.7.2.1). Catalysed by acetate kinase: ackA (SeseC_00128).

Semi-phosphorylative Entner-Doudoroff pathway, gluconate => glycerate-3P (module M00308, partly present)
1. D-Gluconic acid => 2-Dehydro-3-deoxy-D-gluconate. Reaction R01538. No gene is listed for this step.
2. 2-Dehydro-3-deoxy-D-gluconate => 2-Dehydro-3-deoxy-6-phospho-D-gluconate. ATP + 2-Dehydro-3-deoxy-D-gluconate <=> ADP + 2-Dehydro-3-deoxy-6-phospho-D-gluconate (R01541, EC 2.7.1.45). Catalysed by 2-dehydro-3-deoxygluconokinase: kdgK (SeseC_00835), iolC (SeseC_01684).
3. 2-Dehydro-3-deoxy-6-phospho-D-gluconate <=> D-Glyceraldehyde 3-phosphate + Pyruvate (R05605, EC 4.1.2.14). Catalysed by 2-dehydro-3-deoxyphosphogluconate aldolase / (4S)-4-hydroxy-2-oxoglutarate aldolase: eda (SeseC_00840), eda (SeseC_01682).
4. D-Glyceraldehyde 3-phosphate <=> 3-Phospho-D-glyceroyl phosphate. Reaction R01061 (gapA), as in step 6 of module M00001.
5. 3-Phospho-D-glyceroyl phosphate <=> 3-Phospho-D-glycerate. Reaction R01512 (pgk), as in step 7 of module M00001.

Further reactions
Acetyl-CoA => Malonyl-CoA. ATP + Acetyl-CoA + HCO3- <=> ADP + Orthophosphate + Malonyl-CoA (R00742, EC 6.4.1.2). Catalysed by acetyl-CoA carboxylase, biotin carboxylase subunit: accC (SeseC_00485); acetyl-CoA carboxylase carboxyl transferase subunit alpha: accA (SeseC_00487); acetyl-CoA carboxylase carboxyl transferase subunit beta: accD (SeseC_00486); acetyl-CoA carboxylase biotin carboxyl carrier protein: accB (SeseC_00483).
Acetoacetyl-CoA <=> Acetyl-CoA. 2 Acetyl-CoA <=> CoA + Acetoacetyl-CoA (R00238, EC 2.3.1.9). Catalysed by acetyl-CoA C-acetyltransferase: SeseC_01800, atoB (SeseC_01935).
Phosphoenolpyruvate => Oxaloacetate. Orthophosphate + Oxaloacetate <=> H2O + Phosphoenolpyruvate + CO2 (R00345, EC 4.1.1.31). Catalysed by phosphoenolpyruvate carboxylase: ppc (SeseC_00967).
D-Erythrose 4-phosphate + Glycerone phosphate => Sedoheptulose 1,7-bisphosphate. Sedoheptulose 1,7-bisphosphate <=> Glycerone phosphate + D-Erythrose 4-phosphate (R01829, EC 4.1.2.13). Catalysed by fructose-bisphosphate aldolase, class II: fbaA.
Glycine => L-Serine. 5,10-Methylenetetrahydrofolate + Glycine + H2O <=> Tetrahydrofolate + L-Serine (R00945, EC 2.1.2.1). Catalysed by glycine hydroxymethyltransferase: glyA (SeseC_01353).
Glycine => Ammonia. Glycine + Tetrahydrofolate + NAD+ <=> 5,10-Methylenetetrahydrofolate + Ammonia + CO2 + NADH + H+ (R01221, EC 1.4.1.27). Catalysed by dihydrolipoyl dehydrogenase: lpd (SeseC_01576).
Formate + Tetrahydrofolate => 10-Formyltetrahydrofolate. Tetrahydrofolate + Formate + ATP <=> ADP + Orthophosphate + 10-Formyltetrahydrofolate (R00943, EC 6.3.4.3). Catalysed by formate--tetrahydrofolate ligase: fhs (SeseC_01241).
10-Formyltetrahydrofolate => 5,10-Methenyltetrahydrofolate. 5,10-Methenyltetrahydrofolate + H2O <=> 10-Formyltetrahydrofolate + H+ (R01655, EC 3.5.4.9). Catalysed by methylenetetrahydrofolate dehydrogenase (NADP+) / methenyltetrahydrofolate cyclohydrolase: folD (SeseC_00742).
5,10-Methenyltetrahydrofolate => 5,10-Methylenetetrahydrofolate. 5,10-Methylenetetrahydrofolate + NADP+ <=> 5,10-Methenyltetrahydrofolate + NADPH (R01220, EC 1.5.1.5). Catalysed by methylenetetrahydrofolate dehydrogenase (NADP+) / methenyltetrahydrofolate cyclohydrolase: folD.
Dihydrolipoylprotein => Lipoylprotein. Dihydrolipoylprotein + NAD+ <=> Lipoylprotein + NADH + H+ (R03815, EC 1.8.1.4). Catalysed by dihydrolipoyl dehydrogenase: lpd.
D-Ribose 5-phosphate <=> 5-Phospho-alpha-D-ribose 1-diphosphate. ATP + D-Ribose 5-phosphate <=> AMP + 5-Phospho-alpha-D-ribose 1-diphosphate (R01049, EC 2.7.6.1). Catalysed by ribose-phosphate pyrophosphokinase: prsA (SeseC_00024), prsA (SeseC_01373).
Pyruvate => Acetyl-CoA. Pyruvate + CoA + NAD+ <=> Acetyl-CoA + CO2 + NADH + H+ (R00209, EC 1.2.1.104). Catalysed by pyruvate dehydrogenase E1 component subunit alpha: pdhA (SeseC_01579); pyruvate dehydrogenase E1 component subunit beta: pdhB (SeseC_01578); dihydrolipoyl dehydrogenase: lpd; pyruvate dehydrogenase E2 component (dihydrolipoyllysine-residue acetyltransferase): aceF (SeseC_01577).
D-Glyceraldehyde 3-phosphate => 3-Phospho-D-glycerate. D-Glyceraldehyde 3-phosphate + NADP+ + H2O <=> 3-Phospho-D-glycerate + NADPH + H+ (R01058, EC 1.2.1.9). Catalysed by glyceraldehyde-3-phosphate dehydrogenase (NADP+): gapN (SeseC_01035).
2-Oxoglutarate => Succinyl-CoA. 2-Oxoglutarate + CoA + NAD+ <=> Succinyl-CoA + CO2 + NADH + H+ (R08549, EC 1.2.1.105). Catalysed by dihydrolipoyl dehydrogenase: lpd.
alpha-D-Glucose 6-phosphate <=> beta-D-Fructose 6-phosphate (R02740, EC 5.3.1.9). Catalysed by glucose-6-phosphate isomerase: gpi.
L-Serine => Ammonia + Pyruvate. L-Serine <=> Pyruvate + Ammonia (R00220, EC 4.3.1.17). Catalysed by L-serine dehydratase: sdaA (SeseC_02580), sdaA (SeseC_02581).
Ammonia => Carbamoyl phosphate. ATP + Ammonia + HCO3- <=> ADP + Carbamoyl phosphate + H2O (R00150, EC 2.7.2.2). Catalysed by carbamate kinase: arcC (SeseC_00695).

Modules complete in this genome
Cysteine biosynthesis, serine => cysteine (M00021)
Glycolysis, core module involving three-carbon compounds (M00002)
PRPP biosynthesis, ribose-5P => PRPP (M00005)
Glycolysis (Embden-Meyerhof pathway), glucose => pyruvate (M00001)
Pentose phosphate pathway, non-oxidative phase, fructose-6P => ribose-5P (M00007)
Phosphate acetyltransferase-acetate kinase pathway, acetyl-CoA => acetate (M00579)
Pyruvate oxidation, pyruvate => acetyl-CoA (M00307)
